2702.93 (emmamglass/Gardnerella_Pangenome): Histidine metabolism
Organism: Gardnerella vaginalis
11 reactions and 11 genes.
The model file names no subsystems; reactions are grouped by the subsystem or pathway that their identifiers have in BiGG, VMH, KEGG or MetaCyc, so a group may be only a fragment of its pathway.
Gene identifiers with a prefix, such as blm:BLLJ_0868, appear to be sequence matches in KEGG and can belong to other species.

reaction | equation | compartment | EC | gene rule | PMID
rxn19213_c: Phosphoribosyladenosine Triphosphate:Pyrophosphate Phosphoribosyltransferase | ATP + PRPP => PPi + H+ + Phosphoribosyl-ATP | cytosol | 2.4.2.17 | blm:BLLJ_0868 | -
rxn19898_c: Phosphoribosyl-Atp Pyrophosphatase | Phosphoribosyl-ATP + H2O => Phosphoribosyl-AMP + PPi + 2 H+ | cytosol | 3.6.1.31 | bpsp:AH67_04295 | -
rxn30697_c: 1-(5-phospho-D-ribosyl)-AMP 1,6-hydrolase | H2O + Phosphoribosyl-AMP <=> phosphoribosylformiminoaicar-phosphate | cytosol | 3.5.4.19 | bad:BAD_0788 | -
rxn20608_c: 1-(5-Phosphoribosyl)-5-[(5-Phosphoribosylamino)Methylideneamino]Imidazole-4-Carboxamide Ketol-Isomerase | phosphoribosylformiminoaicar-phosphate <=> phosphoribulosylformimino-AICAR-phosphate | cytosol | 5.3.1.16 | agn:AFK25_12990 | -
rxn19830_c: GLUTAMIDOTRANS-RXN | phosphoribulosylformimino-AICAR-phosphate + L-Glutamine => D-erythro-imidazol-glycerol-phosphate + L-Glutamate + H+ + AICAR | cytosol | 2.4.2.-, 4.1.3.-, 4.3.2.10 | bsca:BBSC_1856 or bgx:ESN35_05745 | -
rxn38148_c: 5-Amino-2-oxopentanoate:2-oxoglutarate aminotransferase | L-Glutamate + imidazole acetol-phosphate <=> L-histidinol-phosphate + 2-Oxoglutarate | cytosol | 2.6.1.9 | bgx:ESN35_02905 | -
rxn30698_c: HISTIDPHOS-RXN | H2O + L-histidinol-phosphate => Phosphate + L-Histidinol | cytosol | 3.1.3.15 | bast:BAST_0925 | -
rxn19896_c: Histidinol dehydrogenase | L-Histidinol + NAD <=> NADH + H+ + L-Histidinal | cytosol | 1.1.1.23 | bang:BBAG_0489 | -
rxn19892_c: Histidinal dehydrogenase | L-Histidinal + H2O + NAD <=> L-Histidine + NADH + 2 H+ | cytosol | 1.1.1.23 | bang:BBAG_0489 | -
rxn30708_c: D-erythro-1-(Imidazol-4-yl)glycerol 3-phosphate hydro-lyase | D-erythro-imidazol-glycerol-phosphate => imidazole acetol-phosphate + H2O | cytosol | 4.2.1.19 | bks:BBKW_1437 | -
rxn02085_c: 4,5-Dihydro-4-oxo-5-imidazolepropanoate hydro-lyase | 4-Imidazolone-5-propanoate <=> Urocanate + H2O | cytosol | 4.2.1.49 | rsa:RSal33209_1322 | -